iBsu1103 (SophiaSantos/DesignOptimizationMicrobialCommunities): Phenylalanine metabolism
Organism: an organism or community that the file does not name
4 reactions.
The model file names no subsystems; reactions are grouped by the subsystem or pathway that their identifiers have in BiGG, VMH, KEGG or MetaCyc, so a group may be only a fragment of its pathway.

1. 2-phenylacetamide amidohydrolase, EC 3.5.1.4
   2-Phenylacetamide + H2O_H2O + H+ <=> Phenyl acetate + NH3_H4N  (cytosol)

2. L-Phenylalanine:2-oxoglutarate aminotransferase, EC 2.6.1.1, 2.6.1.5, 2.6.1.57
   2-Oxoglutarate_C5H4O5 + L-Phenylalanine <=> L-Tyrosine + Phenylpyruvate_C9H7O3  (cytosol)

3. (S)-3-hydroxyacyl-CoA:NAD+ oxidoreductase, EC 1.1.1.157, 1.1.1.35
   (3S)-3-Hydroxyadipyl-CoA_C27H40N7O20P3S + NAD+_C21H26N7O14P2 <=> H+ + 3-Oxoadipyl-CoA_C27H38N7O20P3S + NADH_C21H27N7O14P2  (cytosol)

4. Phenethylamine:oxygen oxidoreductase (deaminating), EC 1.4.3.21, 1.4.3.4, 1.4.3.6
   H2O_H2O + Oxygen + Phenethylamine_C8H12N => H2O2_H2O2 + NH3_H4N + Phenylacetaldehyde  (cytosol)